# beta-Lactam resistance - Brevibacterium sp. JSBI002
KEGG pathway brej01501
Organism: Brevibacterium sp. JSBI002 (Prokaryotes > Bacteria > Actinomycetota > Brevibacterium)
The steps and any description are KEGG's general ones. This genome's genes are matched to them by orthology.
Only part of this genome's gene assignments is listed here.
Class: Human Diseases > Drug resistance: antimicrobial

Interactions and regulation (reference wiring, genes placed by orthology):
  LJ362_14265 [penP] inhibits beta-Lactam antibiotics.
  beta-Lactam antibiotics activates LJ362_09870 [blaR1].

Genes:
  LJ362_09870: M56 family metallopeptidase [K02172]
  LJ362_14265: class A beta-lactamase-related serine hydrolase [K17836; EC 3.5.2.6]

Modules complete in this genome:
  beta-Lactam resistance, Bla system (M00627)
